# De Novo Triacylglycerol Biosynthesis TG(14:1(9Z)/20:4(8Z,11Z,14Z,17Z)/24:1(15Z)) (SMP0021107, PW021982)

Organism: Homo sapiens
Category: Metabolic

## Description
A triglyceride (TG, triacylglycerol, TAG, or triacylglyceride) is an ester derived from glycerol and three fatty acids. Triglycerides are the main constituents of body fat in humans and other animals, as well as vegetable fat. They are also present in the blood to enable the bidirectional transference of adipose fat and blood glucose from the liver, and are a major component of human skin oils. (Wikipedia) De novo biosynthesis of triglycerides is also known as the phosphatidic acid pathway, and it is mainly associated with the liver and adipose tissue. All membrane-localized enzymes are coloured dark green in the image. First, dihydroxyacetone phosphate (or glycerone phosphate) from glycolysis is used by the cytosolic enzyme glycerol-3-phosphate dehydrogenase [NAD(+)] to synthesize sn-glycerol 3-phosphate. Second, the mitochondrial outer membrane enzyme glycerol-3-phosphate acyltransferase esterifies an acyl-group to the sn-1 position of sn-glycerol 3-phosphate to form 1-acyl-sn-glycerol 3-phosphate (lysophosphatidic acid or LPA). The next three steps are localized to the endoplasmic reticulum membrane. The enzyme 1-acyl-sn-glycerol-3-phosphate acyltransferase converts LPA into phosphatidic acid (1,2-diacyl-sn-glycerol 3-phosphate) by esterifying an acyl-group to the sn-2 position of the glycerol backbone. Next, magnesium-dependent phosphatidate phosphatase catalyzes the conversion of phosphatidic acid into diacylglycerol. Last, the enzyme diacylglycerol O-acyltransferase synthesizes triacylglycerol from diacylglycerol and a fatty acyl-CoA.

## Reactions
1. NADH + Dihydroxyacetone phosphate + Hydrogen Ion => NAD + Glycerol 3-phosphate; enzyme: Glycerol-3-phosphate dehydrogenase [NAD(+)], cytoplasmic (GPD1)
2. Myristoleoyl-CoA + Glycerol 3-phosphate => Coenzyme A + LPA(14:1(9Z)/0:0); enzyme: Glycerol-3-phosphate acyltransferase 1, mitochondrial (GPAM)
3. LPA(14:1(9Z)/0:0) + Eicosatetraenoyl-CoA => Coenzyme A + PA(14:1(9Z)/20:4(8Z,11Z,14Z,17Z)); enzyme: 1-acyl-sn-glycerol-3-phosphate acyltransferase alpha (AGPAT1)
4. Water + PA(14:1(9Z)/20:4(8Z,11Z,14Z,17Z)) => DG(14:1(9Z)/20:4(8Z,11Z,14Z,17Z)/0:0) + Phosphate; enzyme: Phosphatidate phosphatase LPIN1 (LPIN1)
5. Nervonoyl-CoA + DG(14:1(9Z)/20:4(8Z,11Z,14Z,17Z)/0:0) => Coenzyme A + TG(14:1(9Z)/20:4(8Z,11Z,14Z,17Z)/24:1(15Z)); enzyme: Diacylglycerol O-acyltransferase 1 (DGAT1)

## Linked pathways
Glycolysis via Dihydroxyacetone phosphate

## Proteins
Glycerol-3-phosphate acyltransferase 1, mitochondrial (GPAM, Q9HCL2); Glycerol-3-phosphate dehydrogenase [NAD(+)], cytoplasmic (GPD1, P21695); 1-acyl-sn-glycerol-3-phosphate acyltransferase alpha (AGPAT1, Q99943); Diacylglycerol O-acyltransferase 1 (DGAT1, O75907); Phosphatidate phosphatase LPIN1 (LPIN1, Q14693)

## Metabolites
Coenzyme A; DG(14:1(9Z)/20:4(8Z,11Z,14Z,17Z)/0:0); Dihydroxyacetone phosphate; Eicosatetraenoyl-CoA; Glycerol 3-phosphate; Hydrogen Ion; LPA(14:1(9Z)/0:0); Myristoleoyl-CoA; NAD; NADH; Nervonoyl-CoA; PA(14:1(9Z)/20:4(8Z,11Z,14Z,17Z)); Phosphate; TG(14:1(9Z)/20:4(8Z,11Z,14Z,17Z)/24:1(15Z)); Water

## References
PMID 18238778, PMID 21873652, PMID 16214399, PMID 8944226, PMID 24549054, PMID 7772607, PMID 14702039, PMID 17974005